EMBL GEMs Muribaculum intestinale YL27: Membrane Lipid Metabolism
Organism: Muribaculum intestinale YL27
25 reactions and 9 genes.
The model file names no subsystems; reactions are grouped by the subsystem or pathway that their identifiers have in BiGG, VMH, KEGG or MetaCyc, so a group may be only a fragment of its pathway.

1. Acetyl-CoA acyltransferase (hexadecanoyl-CoA), (r)
   3-Oxooctadecanoyl-CoA + CoA <-> Acetyl-CoA + Palmitoyl-CoA (n-C16:0CoA)  (cytosol)

2. Acetyl-CoA C-acyltransferase (hexanoyl-CoA) (r), EC 2.3.1.9
   Acetyl-CoA + Hexanoyl-CoA (n-C6:0CoA) <-> 3-Oxooctanoyl-CoA + CoA  (cytosol)

3. 3-hydroxyacyl-CoA dehydrogenase (3-oxooctanoyl-CoA), EC 1.1.1.35
   3-Oxooctanoyl-CoA + H+ + NADH <-> (S)-3-Hydroxyoctanoyl-CoA + NAD+  (cytosol)

4. 3-hydroxyacyl-CoA dehydratase (3-hydroxyoctanoyl-CoA), EC 4.2.1.74
   (S)-3-Hydroxyoctanoyl-CoA <-> H2O + Trans-Oct-2-enoyl-CoA  (cytosol)

5. Acyl-CoA dehydrogenase (octanoyl-CoA), EC 1.3.99.3
   FAD + Octanoyl-CoA (n-C8:0CoA) <-> FADH2 + Trans-Oct-2-enoyl-CoA  (cytosol)
   Genes: A4V02_RS04875

6. Acetyl-CoA C-acyltransferase (tetradecanoyl-CoA) (r), EC 2.3.1.9
   Acetyl-CoA + Tetradecanoyl-CoA (n-C14:0CoA) <-> 3-Oxohexadecanoyl-CoA + CoA  (cytosol)

7. 3-hydroxyacyl-CoA dehydrogenase (3-oxohexadecanoyl-CoA), EC 1.1.1.35
   3-Oxohexadecanoyl-CoA + H+ + NADH <-> (S)-3-Hydroxyhexadecanoyl-CoA + NAD+  (cytosol)

8. 3-hydroxyacyl-CoA dehydratase (3-hydroxyhexadecanoyl-CoA), EC 4.2.1.74
   (S)-3-Hydroxyhexadecanoyl-CoA <-> H2O + Trans-Hexadec-2-enoyl-CoA  (cytosol)

9. Acyl-CoA dehydrogenase (hexadecanoyl-CoA), EC 1.3.99.3
   FAD + Palmitoyl-CoA (n-C16:0CoA) <-> FADH2 + Trans-Hexadec-2-enoyl-CoA  (cytosol)
   Genes: A4V02_RS04875

10. 3-cis-2-trans-enoyl-CoA isomerase, EC 5.3.3.8
   Hexadecenoyl-CoA (n-C16:1CoA) <-> Trans-Hexadec-2-enoyl-CoA  (cytosol)

11. Acetyl-CoA carboxylase, EC 6.4.1.2
   Acetyl-CoA + ATP + Bicarbonate -> ADP + H+ + Malonyl-CoA + Phosphate  (cytosol)

12. Malonyl-CoA-ACP transacylase, EC 2.3.1.86
   Acyl carrier protein + Malonyl-CoA <-> CoA + Malonyl-[acyl-carrier protein]  (cytosol)
   Genes: fabD

13. Beta-ketoacyl-ACP synthase, EC 2.3.1.86
   Acetyl-ACP + H+ + Malonyl-[acyl-carrier protein] -> Acyl carrier protein + Acetoacetyl-ACP + CO2  (cytosol)
   Genes: A4V02_RS06350 or A4V02_RS06385 or A4V02_RS06395 or A4V02_RS08495 or A4V02_RS08880 or fabF

14. Acetyl-CoA ACP transacylase, EC 2.3.1.86
   Acyl carrier protein + Acetyl-CoA <-> Acetyl-ACP + CoA  (cytosol)
   Genes: A4V02_RS06350 or A4V02_RS06395 or A4V02_RS08495 or A4V02_RS08880 or fabF or (A4V02_RS08880 and A4V02_RS10400)

15. Beta-ketoacyl-ACP synthase (2), EC 2.3.1.180
   Acetyl-CoA + H+ + Malonyl-[acyl-carrier protein] -> Acetoacetyl-ACP + CO2 + CoA  (cytosol)
   Genes: A4V02_RS06395 or A4V02_RS08495 or A4V02_RS08880 or fabF

16. Malonyl-ACP decarboxylase, EC 4.1.1.87
   H+ + Malonyl-[acyl-carrier protein] -> Acetyl-ACP + CO2  (cytosol)
   Genes: A4V02_RS06350 or A4V02_RS06395 or A4V02_RS08495 or A4V02_RS08880 or fabF

17. Acyl-CoA dehydrogenase (butanoyl-CoA), EC 1.3.99.3
   Butanoyl-CoA + FAD <-> Crotonoyl-CoA + FADH2  (cytosol)
   Genes: A4V02_RS04875

18. Acyl-CoA dehydrogenase (hexanoyl-CoA), EC 1.3.99.3
   FAD + Hexanoyl-CoA (n-C6:0CoA) <-> FADH2 + Trans-Hex-2-enoyl-CoA  (cytosol)
   Genes: A4V02_RS04875

19. Acyl-CoA dehydrogenase (decanoyl-CoA), EC 1.3.99.3
   Decanoyl-CoA (n-C10:0CoA) + FAD <-> Trans-Dec-2-enoyl-CoA + FADH2  (cytosol)
   Genes: A4V02_RS04875

20. Acyl-CoA dehydrogenase (tetradecanoyl-CoA), EC 1.3.99.3
   FAD + Tetradecanoyl-CoA (n-C14:0CoA) <-> FADH2 + Trans-Tetradec-2-enoyl-CoA  (cytosol)
   Genes: A4V02_RS04875

21. 3-cis-2-trans-enoyl-CoA isomerase, EC 5.3.3.8
   Tetradecenoyl-CoA (n-C14:1CoA) <-> Trans-Tetradec-2-enoyl-CoA  (cytosol)

22. Acyl-CoA dehydrogenase (octadecanoyl-CoA)
   FAD + Stearoyl-CoA (n-C18:0CoA) <-> FADH2 + Trans-Octadec-2-enoyl-CoA  (cytosol)
   Genes: A4V02_RS04875

23. 3-cis-2-trans-enoyl-CoA isomerase, EC 5.3.3.8
   Octadecenoyl-CoA (n-C18:1CoA) <-> Trans-Octadec-2-enoyl-CoA  (cytosol)

24. 3-hydroxyacyl-CoA dehydratase (3-hydroxyoctadecanoyl-CoA), EC 4.2.1.134
   (S)-3-Hydroxyoctadecanoyl-CoA <-> H2O + Trans-Octadec-2-enoyl-CoA  (cytosol)

25. 3-hydroxyacyl-CoA dehydrogenase (3-oxooctadecanoyl-CoA), peroxisomal, EC 1.1.1.35
   3-Oxooctadecanoyl-CoA + H+ + NADH <-> (S)-3-Hydroxyoctadecanoyl-CoA + NAD+  (cytosol)